Cardiolipin Biosynthesis CL(15:0/a-17:0/a-21:0/22:0) (SMP0663236)

Organism: Rattus norvegicus
Category: Metabolite Pathway / Metabolic
Propagated by homology from SMP0222724

Summary:
Cardiolipin (CL) is an important component of the inner mitochondrial membrane where it constitutes about 20% of the total lipid composition. It is essential for the optimal function of numerous enzymes that are involved in mitochondrial energy metabolism (Wikipedia). Cardiolipin biosynthesis occurs mainly in the mitochondria, but there also exists an alternative synthesis route for CDP-diacylglycerol that takes place in the endoplasmic reticulum. This second route may supplement this pathway. All membrane-localized enzymes are coloured dark green in the image. First, dihydroxyacetone phosphate (or glycerone phosphate) from glycolysis is used by the cytosolic enzyme glycerol-3-phosphate dehydrogenase [NAD(+)] to synthesize sn-glycerol 3-phosphate. Second, the mitochondrial outer membrane enzyme glycerol-3-phosphate acyltransferase esterifies an acyl-group to the sn-1 position of sn-glycerol 3-phosphate to form 1-acyl-sn-glycerol 3-phosphate (lysophosphatidic acid or LPA). Third, the enzyme 1-acyl-sn-glycerol-3-phosphate acyltransferase converts LPA into phosphatidic acid (PA or 1,2-diacyl-sn-glycerol 3-phosphate) by esterifying an acyl-group to the sn-2 position of the glycerol backbone. PA is then transferred to the inner mitochondrial membrane to continue cardiolipin synthesis. Fourth, magnesium-dependent phosphatidate cytidylyltransferase catalyzes the conversion of PA into CDP-diacylglycerol. Fifth, CDP-diacylglycerol--glycerol-3-phosphate 3-phosphatidyltransferase synthesizes phosphatidylglycerophosphate (PGP). Sixth, phosphatidylglycerophosphatase and protein-tyrosine phosphatase dephosphorylates PGP to form phosphatidylglycerol (PG). Last, cardiolipin synthase catalyzes the synthesis of cardiolipin by transferring a phosphatidyl group from a second CDP-diacylglycerol to PG. It requires a divalent metal cation cofactor.

References:
PMID 15057822, PMID 22673903, PMID 15489334, PMID 15632090